iMK_draft06 (jdtibochab/sensitivityAnalysis): Transport, cytosol
Organism: an organism or community that the file does not name
26 reactions and 2 genes.
The model file names no subsystems; reactions are grouped by the subsystem or pathway that their identifiers have in BiGG, VMH, KEGG or MetaCyc, so a group may be only a fragment of its pathway.

reaction | equation | compartment | EC | gene rule | PMID
GLCt1: Glucose transport  uniport | D-Glucose [extracellular space] <=> D-Glucose [cytosol] | several | - | PHATRDRAFT_30620 | -
GLCt_x: Glucose transport via diffusion (vacuole [peroxisome] to cytosol) | D-Glucose [cytosol] <=> D-Glucose [peroxisome/glyoxysome] | several | - | CylT016984-RA | -
GLYCLTth: Glycolate transport, chloroplast | Glycolate [cytosol] => Glycolate C2H3O3 [chloroplast] | several | - | - | -
QULNtm: Quinolinate reversible mitochondrial transport | Quinolinate [cytosol] => Quinolinate [mitochondria] | several | - | - | -
ASPSAth: Aspartate semialdehyde transport, chloroplast | L-Aspartate 4-semialdehyde [cytosol] => L-Aspartate 4-semialdehyde [chloroplast] | several | - | - | -
ACHMSt_c: ACHMS transport | O Acetyl L homoserine C6H11NO4 [mitochondria] => O Acetyl L homoserine C6H11NO4 [cytosol] | several | - | - | -
ACtm: Acetate transport  mitochondrial | Acetate [cytosol] => Acetate [mitochondria] | several | - | - | -
FOLt: Folate transport via proton simport | H+ [extracellular space] + Folate [extracellular space] <=> Folate [cytosol] + H+ [cytosol] | several | - | - | -
AHCYSt_c: AHCYS transport | S-Adenosyl-L-homocysteine [chloroplast] => S-Adenosyl-L-homocysteine [cytosol] | several | - | - | -
NADtpu: NAD transporter, peroxisome | Nicotinamide adenine dinucleotide - reduced [peroxisome/glyoxysome] => Nicotinamide adenine dinucleotide - reduced [cytosol] | several | - | - | -
NADPth: NADP transport  by free diffusion, chloroplast | Nicotinamide adenine dinucleotide phosphate [cytosol] => Nicotinamide adenine dinucleotide phosphate [chloroplast] | several | - | - | -
NADPt2_c: NADP Transport from mitochondria to cytosol | Nicotinamide adenine dinucleotide phosphate [mitochondria] => Nicotinamide adenine dinucleotide phosphate [cytosol] | several | - | - | -
FORt_c: Formate transport | Formate [chloroplast] => Formate [cytosol] | several | - | - | -
RIBFLVth: Riboflavin transport, chloroplast | Riboflavin C17H20N4O6 [cytosol] => Riboflavin C17H20N4O6 [chloroplast] | several | - | - | -
FADth: FAD transport by free diffusion, chloroplast | Flavin adenine dinucleotide oxidized [cytosol] => Flavin adenine dinucleotide oxidized [chloroplast] | several | - | - | -
CRNtim: L carnitine transport out of mitochondria via diffusion | L-Carnitine [mitochondria] => L-Carnitine [cytosol] | several | - | - | -
LPAMt_c: Lipoamide transport from the mitochondria to the cytosol | Lipoamide C8H15NOS2 [mitochondria] => Lipoamide [cytosol] | several | - | - | -
DAD5t_c: 5"-Deoxyadenosine transport from the mitochondria to the cytosol | 5'-Deoxyadenosine [mitochondria] => 5'-Deoxyadenosine [cytosol] | several | - | - | -
COt_c: CO transport via diffusion from the chloroplast to the cytosol | Carbon monoxide [chloroplast] => Carbon monoxide [cytosol] | several | - | - | -
FADH2th: FADH2 transport, chloroplast | Flavin adenine dinucleotide reduced [cytosol] => Flavin adenine dinucleotide reduced [chloroplast] | several | - | - | -
PHSERt_h: Coproporphyrinogen III transport from the chloroplast to the cytosol | O-Phospho-L-homoserine [chloroplast] => O-Phospho-L-homoserine [cytosol] | several | - | - | -
CYANt: Cyanide transport via diffusion (extracellular to cytosol) | Hydrogen cyanide [extracellular space] <=> Hydrogen cyanide [cytosol] | several | - | - | -
CYNTt_c: Cyanate transport | Cyanate [extracellular space] <=> Cyanate [cytosol] | several | - | - | -
TCYNTt: Thiocyanate transport via diffusion (cytosol to extracellular) | Thiocyanate [cytosol] <=> Thiocyanate [extracellular space] | several | - | - | -
LACDt_c: D-Lactate transport | D-Lactate [extracellular space] <=> D-Lactate [cytosol] | several | - | - | -
ETOHt: Ethanol reversible transport | Ethanol [extracellular space] <=> Ethanol [cytosol] | several | - | - | -